L-arginine biosynthesis I (via L-ornithine) in Ectocarpus
Subsystem of phaeogem Ectocarpus sp6 SP, a genome-scale metabolic model of Ectocarpus. It holds 4 reactions and 11 genes.

1. Carbon-dioxide:L-glutamine amido-ligase (ADP-forming, (CARBPSYN-RXN)
   2 ATP + L-glutamine + hydrogencarbonate + H2O => phosphate + 2 H+ + L-glutamate + carbamoyl phosphate + 2 ADP  (cytosol)
   Genes: (Ecto_sp6_S_contig41_11991_1) or (Ecto_sp6_S_contig44_12342_1) or (Ecto_sp6_S_contig71_16303_1) or (Ecto_sp6_S_contig15_4042_1) or (Ecto_sp6_S_contig71_16304_1) or (Ecto_sp6_S_contig8_17141_1) or (Ecto_sp6_S_contig44_12387_1)

2. Carbamoyl-phosphate:L-ornithine carbamoyltransferase (ORNCARBAMTRANSFER-RXN)
   L-ornithine + carbamoyl phosphate <=> H+ + L-citrulline + phosphate  (cytosol)
   Genes: (Ecto_sp6_S_contig21_6561_1) or (Ecto_sp6_S_contig51_13599_1)

3. L-Citrulline:L-aspartate ligase (AMP-forming) (ARGSUCCINSYN-RXN)
   L-aspartate + L-citrulline + ATP => H+ + L-arginino-succinate + diphosphate + AMP  (cytosol)
   Genes: Ecto_sp6_S_contig46_12662_1

4. N-(L-Argininosuccinate) arginie-lyase (ARGSUCCINLYA-RXN)
   L-arginino-succinate <=> L-arginine + fumarate  (cytosol)
   Genes: Ecto_sp6_S_contig20_6168_1

Genes: Ecto_sp6_S_contig20_6168_1, Ecto_sp6_S_contig46_12662_1, Ecto_sp6_S_contig41_11991_1, Ecto_sp6_S_contig44_12342_1, Ecto_sp6_S_contig71_16303_1, Ecto_sp6_S_contig15_4042_1, Ecto_sp6_S_contig71_16304_1, Ecto_sp6_S_contig8_17141_1, Ecto_sp6_S_contig44_12387_1, Ecto_sp6_S_contig21_6561_1, Ecto_sp6_S_contig51_13599_1